Cardiolipin Biosynthesis CL(22:6(4Z,7Z,10Z,13Z,16Z,19Z)/14:0/22:5(4Z,7Z,10Z,13Z,16Z)/22:5(4Z,7Z,10Z,13Z,16Z)) (SMP0674048)

Organism: Rattus norvegicus
Category: Metabolite Pathway / Metabolic

Description
Cardiolipin (CL) is an important component of the inner mitochondrial membrane where it constitutes about 20% of the total lipid composition. It is essential for the optimal function of numerous enzymes that are involved in mitochondrial energy metabolism (Wikipedia). Cardiolipin biosynthesis occurs mainly in the mitochondria, but there also exists an alternative synthesis route for CDP-diacylglycerol that takes place in the endoplasmic reticulum. This second route may supplement this pathway. All membrane-localized enzymes are coloured dark green in the image. First, dihydroxyacetone phosphate (or glycerone phosphate) from glycolysis is used by the cytosolic enzyme glycerol-3-phosphate dehydrogenase [NAD(+)] to synthesize sn-glycerol 3-phosphate. Second, the mitochondrial outer membrane enzyme glycerol-3-phosphate acyltransferase esterifies an acyl-group to the sn-1 position of sn-glycerol 3-phosphate to form 1-acyl-sn-glycerol 3-phosphate (lysophosphatidic acid or LPA). Third, the enzyme 1-acyl-sn-glycerol-3-phosphate acyltransferase converts LPA into phosphatidic acid (PA or 1,2-diacyl-sn-glycerol 3-phosphate) by esterifying an acyl-group to the sn-2 position of the glycerol backbone. PA is then transferred to the inner mitochondrial membrane to continue cardiolipin synthesis. Fourth, magnesium-dependent phosphatidate cytidylyltransferase catalyzes the conversion of PA into CDP-diacylglycerol. Fifth, CDP-diacylglycerol--glycerol-3-phosphate 3-phosphatidyltransferase synthesizes phosphatidylglycerophosphate (PGP). Sixth, phosphatidylglycerophosphatase and protein-tyrosine phosphatase dephosphorylates PGP to form phosphatidylglycerol (PG). Last, cardiolipin synthase catalyzes the synthesis of cardiolipin by transferring a phosphatidyl group from a second CDP-diacylglycerol to PG. It requires a divalent metal cation cofactor.

References
PMID 15057822, PMID 22673903, PMID 15489334, PMID 15632090